Other glycan degradation - Synechocystis sp. IPPAS B-1465
KEGG pathway syo00511
Organism: Synechocystis sp. IPPAS B-1465 (Prokaryotes > Bacteria > Cyanobacteriota > Synechocystis)
Derived from the reference map by orthology, which does not show that the pathway is active here.
Class: Metabolism > Glycan biosynthesis and metabolism

[Genes]
- C7I86_10750: alpha-mannosidase [K01191; EC 3.2.1.24]
- C7I86_05640: bile acid beta-glucosidase [K17108; EC 3.2.1.45]
